One subsystem of PlantCoreMetabolism v1.3.0 (cropsinsilico/tissue-specific-FBA-models), a genome-scale metabolic model of an organism or community that the file does not name: 9 reactions and 15 genes.

1. IMP-DEHYDROG-RXN:NIL, EC 1.1.1.205
   0.7 aIMP + 0.3 IMP + NAD + H2O -> NADH + 0.93 XANTHOSINE-5-PHOSPHATE + 1.63 H+ + 0.07 aXANTHOSINE-5-PHOSPHATE  (cytoplasm)
   Genes: Glyma.08G164100 or Glyma.15G263100

2. GMP-SYN-GLUT-RXN:GMP synthetase (glutamine-hydrolysing), EC 6.3.5.2
   0.93 XANTHOSINE-5-PHOSPHATE + H2O + 0.65 ATP + 0.07 aXANTHOSINE-5-PHOSPHATE + L-Glutamine + 0.35 aATP -> 0.35 aPPI + 0.75 GMP + 0.19 aGMP + L-Glutamate + 1.2 H+ + 0.65 PPi + 0.06 aGMP + AMP  (cytoplasm)
   Genes: Glyma.05G208400 or Glyma.08G015000

3. GUANYL-KIN-RXN:Guanylate kinase, EC 2.7.4.8
   0.75 GMP + 0.19 aGMP + 0.78 H+ + 0.06 aGMP + 0.65 ATP + 0.35 aATP -> 0.5 aGDP + 0.5 GDP + 0.5 ADP + 0.5 aADP  (cytoplasm)
   Genes: Glyma.15G102400 or Glyma.10G100800 or Glyma.08G237000 or Glyma.03G138200 or Glyma.02G182400 or Glyma.19G141200 or Glyma.13G210400

4. GDPKIN-RXN:NIL, EC 2.7.4.6
   0.5 aGDP + 0.35 aATP + 0.65 ATP + 0.5 GDP <-> 0.5 ADP + 0.5 aADP + 0.65 GTP + 0.35 aGTP  (cytoplasm)
   Genes: Glyma.17G127400 or Glyma.05G045200

5. GUANYL-KIN-RXN:Guanylate kinase, EC 2.7.4.8
   0.5 GMP [plastid] + 0.5 GMP [plastid] + 0.1 aATP [plastid] + 1.4 H+ [cytoplasm] + 0.9 ATP [plastid] -> 0.8 aGDP [plastid] + 0.8 ADP [plastid] + 0.2 GDP [plastid] + 0.2 aADP [plastid]
   Genes: Glyma.15G102400 or Glyma.10G100800 or Glyma.08G237000 or Glyma.03G138200 or Glyma.02G182400 or Glyma.19G141200 or Glyma.13G210400

6. GDPKIN-RXN:NIL, EC 2.7.4.6
   0.9 ATP + 0.1 aATP + 0.2 GDP + 0.8 aGDP <-> 0.2 aADP + 0.6 H+ + 0.8 ADP + 0.1 aGTP + 0.9 GTP  (plastid)
   Genes: Glyma.17G127400 or Glyma.05G045200

7. GDPREDUCT-RXN:NIL, EC 1.17.4.1
   Reduced thioredoxin + 0.2 GDP + 0.8 aGDP -> 0.4 dGDP + Oxidized thioredoxin + 0.1 dGDP + 0.5 dGDP + H2O + 1.1 H+  (plastid)

8. DGDPKIN-RXN:NIL, EC 2.7.4.6
   0.1 dGDP + 0.1 H+ + 0.4 dGDP + 0.5 dGDP + 0.9 ATP + 0.1 aATP -> 0.2 aADP + 0.4 dGTP + 0.8 ADP + 0.1 dGTP + 0.5 dGTP  (plastid)
   Genes: Glyma.03G109500 or Glyma.07G115900

9. GDPKIN-RXN:NIL, EC 2.7.4.6
   0.1 aATP + 0.9 ATP + 0.8 aGDP + 0.2 GDP <-> 0.8 ADP + 0.9 GTP + 0.1 aGTP + 0.6 H+ + 0.2 aADP  (mitochondrion)
   Genes: Glyma.17G127400 or Glyma.05G045200

Genes: Glyma.08G164100, Glyma.15G263100, Glyma.15G102400, Glyma.10G100800, Glyma.08G237000, Glyma.03G138200, Glyma.02G182400, Glyma.19G141200, Glyma.13G210400, Glyma.17G127400, Glyma.05G045200, Glyma.03G109500, Glyma.07G115900, Glyma.05G208400, Glyma.08G015000

Subsystem: guanosinenucleotidesless thanigreater thandenovoless than/igreater thanbiosynthesis